One subsystem of AGORA2 Helicobacter pylori Aklavik86, a genome-scale metabolic model of Helicobacter pylori Aklavik86, version 2.01: 4 reactions and 3 genes.
Reactions are grouped by the subsystem they have in other AGORA2 strains.

1. Dimethylallyltranstransferase, EC 2.5.1.1
   Dimethylallyl diphosphate + Isopentenyl diphosphate => Geranyl diphosphate + Diphosphate  (cytoplasm)
   Genes: HPAKL86_RS03480 and unknown genes

2. Geranyltranstransferase, EC 2.5.1.10
   Geranyl diphosphate + Isopentenyl diphosphate => Farnesyl diphosphate + Diphosphate  (cytoplasm)
   Genes: unknown genes and HPAKL86_RS03480 and unknown gene) or HPAKL86_RS03480

3. Farnesyltranstransferase (Trans, Trans, Cis-Geranylgeranyl Diphosphate-Generating), EC 2.5.1.-
   Farnesyl diphosphate + Isopentenyl diphosphate => Diphosphate + trans,trans,cis-Geranylgeranyl diphosphate  (cytoplasm)
   Genes: HPAKL86_RS01285

4. Squalene epoxidase (nad[c])
   H+ + NADH + O2 + squalene => (S)-2,3-epoxysqualene + H2O + NAD+  (cytoplasm)
   Genes: WP_015087483.1

Subsystem: Cholesterol metabolism